acAMD-2_SEED_model (celawson87/reverseEcology): Reactions with no subsystem
Organism: an organism or community that the file does not name
100 reactions and 111 genes.

1. aminopeptidase (rxn12636_c0)
   H+ + H2O + met-L-ala-L <-> L-Methionine + L-Alanine  (cytosol_0)
   Genes: kb|g.261678.CDS.702 or kb|g.261678.CDS.75 or kb|g.261678.CDS.345

2. aminopeptidase (rxn12644_c0)
   H2O + ala-L-Thr-L <-> L-Threonine + L-Alanine  (cytosol_0)
   Genes: kb|g.261678.CDS.345 or kb|g.261678.CDS.702 or kb|g.261678.CDS.75

3. aminopeptidase (rxn12640_c0)
   H2O + ala-L-glu-L <-> L-Glutamate + L-Alanine  (cytosol_0)
   Genes: kb|g.261678.CDS.345 or kb|g.261678.CDS.702 or kb|g.261678.CDS.75

4. aminopeptidase (rxn12634_c0)
   H2O + gly-glu-L <-> L-Glutamate + Glycine  (cytosol_0)
   Genes: kb|g.261678.CDS.345 or kb|g.261678.CDS.702 or kb|g.261678.CDS.75

5. 4-Hydroxy-L-glutamate:2-oxoglutarate aminotransferase (rxn02339_c0), EC 2.6.1.23
   4-Hydroxy-L-glutamate + 2-Oxoglutarate <-> 4-Hydroxy-2-oxoglutarate + L-Glutamate  (cytosol_0)
   Genes: kb|g.261678.CDS.755 or kb|g.261678.CDS.395

6. 10-Formyltetrahydrofolate:L-glutamate ligase (ADP-forming) (rxn01210_c0), EC 6.3.2.17
   10-Formyltetrahydrofolate + ATP + L-Glutamate -> H+ + Phosphate + ADP + 10-Formyl-THF-L-glutamate  (cytosol_0)
   Genes: kb|g.261678.CDS.499 and kb|g.261678.CDS.499

7. GramNegativeBiomass auto biomass (biomass0)
   0.010648 Dianteisoheptadecanoylphosphatidylglycerol + 0.00309647 FAD + 0.00309647 2-Demethylmenaquinone 8 + 0.241799 L-Isoleucine + 0.50987 Glycine + 0.010648 Diisoheptadecanoylphosphatidylethanolamine + 0.00309647 NADP + 0.427934 L-Alanine + Protein biosynthesis + 0.0761465 L-Cysteine + 0.010648 Diisoheptadecanoylphosphatidylglycerol + 0.00309647 Zn2+ + 0.0250106 core oligosaccharide lipid A + 35.5403 H2O + 0.127801 L-Methionine + 0.154519 L-Phenylalanine + 0.0183689 dGTP + 0.0250106 Peptidoglycan polymer (n subunits) + 0.120677 L-Tyrosine + 0.00309647 CoA + 0.010648 Dianteisoheptadecanoylphosphatidylethanolamine + 0.00309647 Siroheme + 0.135407 GTP + 0.00309647 Cl- + 0.00309647 5-Methyltetrahydrofolate + 0.184355 L-Proline + 0.0908319 UTP + 0.00309647 Tetrahydrofolate + 0.00309647 Cu2+ + 0.352233 L-Valine + 0.010648 Stearoylcardiolipin (B. subtilis) + 0.00309647 10-Formyltetrahydrofolate + 0.375389 L-Leucine + 0.00309647 Spermidine + 0.00309647 Mn2+ + 0.00309647 Mg + 0.200831 L-Aspartate + 0.211073 L-Threonine + 0.285438 L-Lysine + 0.00309647 Putrescine + 0.00309647 Sulfate + 0.010648 Phosphatidylglycerol dioctadecanoyl + 0.010648 Isoheptadecanoylcardiolipin (B. subtilis) + 0.0792636 L-Histidine + 0.0472019 L-Tryptophan + RNA transcription + 0.00309647 TPP + 0.200831 L-Asparagine + 0.0250106 Bactoprenyl diphosphate + 0.179456 L-Serine + 0.219088 L-Glutamine + DNA replication + 0.00309647 Riboflavin + 0.00309647 Ca2+ + 0.0183689 dCTP + 0.00309647 Fe2+ + 0.010648 Anteisoheptadecanoylcardiolipin (B. subtilis) + 0.00309647 GSH + 0.00309647 Pyridoxal phosphate + 0.00309647 NAD + 0.00309647 Calomide + 0.00309647 Menaquinone 8 + 0.0136701 TTP + 0.00309647 Co2+ + 0.00309647 K+ + 0.0136701 dATP + 0.00309647 Ubiquinone-8 + 40.1102 ATP + 0.00309647 fe3 + 0.00309647 ACP + 0.00309647 S-Adenosyl-L-methionine + 0.0841036 CTP + 0.010648 phosphatidylethanolamine dioctadecanoyl + 0.246697 L-Arginine + 0.00309647 Heme + 0.219088 L-Glutamate -> 40 ADP + 0.0250106 Peptidoglycan polymer (n-1 subunits) + 0.00309647 Dimethylbenzimidazole + 40 H+ + 0.00309647 Cobinamide + 0.00309647 apo-ACP + Biomass + 0.484596 PPi + 39.9969 Phosphate  (cytosol_0)

8. Peptidoglycan subunit synthesis (rxn10199_c0)
   Peptidoglycan polymer (n-1 subunits) + Undecaprenyl-diphospho-N-acetylmuramoyl--N-acetylglucosamine-L-ala-D-glu-meso-2-6-diaminopimeloyl-D-ala-D-ala <-> Bactoprenyl diphosphate + Peptidoglycan polymer (n subunits)  (cytosol_0)
   Genes: kb|g.261678.CDS.532 or kb|g.261678.CDS.820

9. aminopeptidase (rxn12637_c0), EC 3.4.13.18
   gly-asp-L + H2O <-> L-Aspartate + Glycine  (cytosol_0)
   Genes: kb|g.261678.CDS.345 or kb|g.261678.CDS.702 or kb|g.261678.CDS.75

10. Gly-Cys aminopeptidase (rxn12844_c0), EC 3.4.11.2
   Gly-Cys + H2O <-> L-Cysteine + Glycine  (cytosol_0)
   Genes: kb|g.261678.CDS.345 or kb|g.261678.CDS.702 or kb|g.261678.CDS.75

11. aminopeptidase (rxn12645_c0)
   gly-asn-L + H2O <-> L-Asparagine + Glycine  (cytosol_0)
   Genes: kb|g.261678.CDS.345 or kb|g.261678.CDS.702 or kb|g.261678.CDS.75

12. Gly-Leu aminopeptidase (rxn12845_c0), EC 3.4.11.2
   Gly-Leu + H2O <-> L-Leucine + Glycine  (cytosol_0)
   Genes: kb|g.261678.CDS.345 or kb|g.261678.CDS.702 or kb|g.261678.CDS.75

13. aminopeptidase (rxn12641_c0), EC 3.4.13.18
   H2O + L-alanylglycine <-> L-Alanine + Glycine  (cytosol_0)
   Genes: kb|g.261678.CDS.345 or kb|g.261678.CDS.702 or kb|g.261678.CDS.75

14. aminopeptidase (rxn12646_c0), EC 3.4.13.18
   H2O + Gly-Gln <-> L-Glutamine + Glycine  (cytosol_0)
   Genes: kb|g.261678.CDS.345 or kb|g.261678.CDS.702 or kb|g.261678.CDS.75

15. Gly-Phe aminopeptidase (rxn12846_c0), EC 3.4.11.2
   Gly-Phe + H2O <-> L-Phenylalanine + Glycine  (cytosol_0)
   Genes: kb|g.261678.CDS.345 or kb|g.261678.CDS.702 or kb|g.261678.CDS.75

16. Gly-Try aminopeptidase (rxn12847_c0), EC 3.4.11.2
   H2O + Gly-Tyr <-> L-Tyrosine + Glycine  (cytosol_0)
   Genes: kb|g.261678.CDS.345 or kb|g.261678.CDS.702 or kb|g.261678.CDS.75

17. aminopeptidase (rxn12635_c0), EC 3.4.13.18
   Gly-Met + H2O <-> L-Methionine + Glycine  (cytosol_0)
   Genes: kb|g.261678.CDS.345 or kb|g.261678.CDS.702 or kb|g.261678.CDS.75

18. thiazole phosphate synthesis (rxn09310_c0)
   ATP + 1-deoxy-D-xylulose5-phosphate + L-Tyrosine + L-Cysteine -> 4-Hydroxy-benzylalcohol + AMP + 4-Methyl-5--2-phosphoethyl-thiazole + L-Alanine + H2O + CO2 + PPi  (cytosol_0)
   Genes: kb|g.261678.CDS.461 and unknown gene and (kb|g.261678.CDS.111 or kb|g.261678.CDS.275 or kb|g.261678.CDS.905) and unknown genes

19. aminopeptidase (rxn12633_c0), EC 3.4.13.18
   H2O + ala-L-asp-L <-> L-Aspartate + L-Alanine  (cytosol_0)
   Genes: kb|g.261678.CDS.345 or kb|g.261678.CDS.702 or kb|g.261678.CDS.75

20. aminopeptidase (rxn12642_c0), EC 3.4.13.18
   H2O + Ala-His <-> L-Histidine + L-Alanine  (cytosol_0)
   Genes: kb|g.261678.CDS.345 or kb|g.261678.CDS.702 or kb|g.261678.CDS.75

21. aminopeptidase (rxn12639_c0), EC 3.4.13.18
   H2O + Ala-Gln <-> L-Glutamine + L-Alanine  (cytosol_0)
   Genes: kb|g.261678.CDS.345 or kb|g.261678.CDS.702 or kb|g.261678.CDS.75

22. 2-Methylpropanoyl-CoA:oxygen 2,3-oxidoreductase (rxn01923_c0), EC 1.3.99.2
   2 Isobutyryl-CoA + O2 -> 2 Methacrylyl-CoA + 2 H2O  (cytosol_0)
   Genes: kb|g.261678.CDS.631 or kb|g.261678.CDS.435

23. aldehyde dehydrogenase (glyoxylate, NAD) (rxn05734_c0)
   H2O + Glyoxalate + NAD <-> 2 H+ + Oxalate + NADH  (cytosol_0)
   Genes: kb|g.261678.CDS.849 or kb|g.261678.CDS.744 or kb|g.261678.CDS.740

24. 10-methyl-3-oxo-undecanoyl-ACP:NADP+ oxidoreductase (rxn05422_c0), EC 1.1.1.0
   H+ + 10-methyl-3-oxo-undecanoyl-ACP + NADPH <-> NADP + 10-methyl-3-hydroxy-undecanoyl-ACP  (cytosol_0)
   Genes: kb|g.261678.CDS.433 or kb|g.261678.CDS.219

25. NCAIR synthetase and NCAIR mutase (rxn05229_c0)
   ATP + AIR + H2CO3 -> 5'-Phosphoribosyl-4-carboxy-5-aminoimidazole + H+ + Phosphate + ADP  (cytosol_0)
   Genes: kb|g.261678.CDS.634 and kb|g.261678.CDS.635

26. 10-methyl-3-oxo-dodecanoyl-ACP:NADP+ oxidoreductase (rxn05372_c0), EC 1.1.1.0
   H+ + 10-methyl-3-oxo-dodecanoyl-ACP + NADPH <-> 10-methyl-3-hydroxy-dodecanoyl-ACP + NADP  (cytosol_0)
   Genes: kb|g.261678.CDS.433 or kb|g.261678.CDS.219

27. isoheptadecanoyl-CDPdiacylglycerol:sn-glycerol-3-phosphate 3-phosphatidyltransferase (rxn10259_c0), EC 2.7.8.5
   CDP-1,2-diisoheptadecanoylglycerol + Glycerol-3-phosphate <-> Diisoheptadecanoylphosphatidylglycerophosphate + CMP  (cytosol_0)
   Genes: kb|g.261678.CDS.585 or kb|g.261678.CDS.580

28. anteisoheptadecanoyl-glycerol-3-phosphate O-acyltransferase (rxn10206_c0), EC 2.3.1.15
   fa12coa + Glycerol-3-phosphate -> 1-anteisoheptadecanoyl-sn-glycerol 3-phosphate + CoA  (cytosol_0)
   Genes: unknown gene and kb|g.261678.CDS.248

29. 12-methyl-3-oxo-tetra-decanoyl-ACP:NADP+ oxidoreductase (rxn05376_c0), EC 1.1.1.0
   H+ + 12-methyl-3-oxo-tetra-decanoyl-ACP + NADPH <-> 12-methyl-3-hydroxy-tetra-decanoyl-ACP + NADP  (cytosol_0)
   Genes: kb|g.261678.CDS.433 or kb|g.261678.CDS.219

30. Protein biosynthesis (rxn13782_c0)
   -> Protein biosynthesis  (cytosol_0)
   Genes: kb|g.261678.CDS.575 and kb|g.261678.CDS.708 and kb|g.261678.CDS.707 and unknown gene and kb|g.261678.CDS.712 and kb|g.261678.CDS.722 and kb|g.261678.CDS.56 and kb|g.261678.CDS.710 and kb|g.261678.CDS.721 and kb|g.261678.CDS.720 and unknown genes and kb|g.261678.CDS.652 and unknown gene and kb|g.261678.CDS.204 and kb|g.261678.CDS.728 and unknown genes and kb|g.261678.CDS.716 and unknown gene and kb|g.261678.CDS.698 and unknown genes and kb|g.261678.CDS.178 and unknown gene and kb|g.261678.CDS.705 and unknown genes and kb|g.261678.CDS.693 and kb|g.261678.CDS.719 and kb|g.261678.CDS.797 and kb|g.261678.CDS.692 and unknown genes and kb|g.261678.CDS.827 and kb|g.261678.CDS.699 and kb|g.261678.CDS.723 and unknown genes and kb|g.261678.CDS.944 and kb|g.261678.CDS.715 and kb|g.261678.CDS.714 and (kb|g.261678.CDS.129 or kb|g.261678.CDS.128) and kb|g.261678.CDS.729 and kb|g.261678.CDS.413 and kb|g.261678.CDS.718 and kb|g.261678.CDS.709 and kb|g.261678.CDS.713 and kb|g.261678.CDS.177 and kb|g.261678.CDS.706 and kb|g.261678.CDS.457 and unknown gene and kb|g.261678.CDS.164 and kb|g.261678.CDS.179 and kb|g.261678.CDS.498 and kb|g.261678.CDS.399 and unknown genes and kb|g.261678.CDS.724 and kb|g.261678.CDS.717 and kb|g.261678.CDS.365 and unknown gene and kb|g.261678.CDS.697 and kb|g.261678.CDS.947 and unknown gene and kb|g.261678.CDS.486 and kb|g.261678.CDS.725 and unknown genes and kb|g.261678.CDS.491 and kb|g.261678.CDS.695 and kb|g.261678.CDS.203

31. myristoyl-glycerol-3-phosphate O-acyltransferase (rxn10203_c0), EC 2.3.1.15
   Myristoyl-CoA + Glycerol-3-phosphate -> 1-tetradecanoyl-sn-glycerol 3-phosphate + CoA  (cytosol_0)
   Genes: unknown gene and kb|g.261678.CDS.248

32. glycerol-3-phosphate acyltransferase (C16:0) (rxn08549_c0), EC 2.3.1.15
   Glycerol-3-phosphate + Palmitoyl-ACP -> ACP + 1-hexadecanoyl-sn-glycerol 3-phosphate  (cytosol_0)
   Genes: unknown gene and kb|g.261678.CDS.248

33. DNA replication (rxn13783_c0)
   -> DNA replication  (cytosol_0)
   Genes: kb|g.261678.CDS.790 and kb|g.261678.CDS.791 and unknown genes and kb|g.261678.CDS.297 and unknown genes and kb|g.261678.CDS.945 and unknown gene and kb|g.261678.CDS.317 and unknown genes and kb|g.261678.CDS.796 and unknown gene and kb|g.261678.CDS.526 and kb|g.261678.CDS.665 and kb|g.261678.CDS.795 and unknown genes and kb|g.261678.CDS.908 and unknown gene

34. Phosphatidylglycerol synthase (n-C16:0) (rxn09111_c0), EC 2.7.8.5
   Glycerol-3-phosphate + CDP-1,2-dihexadecanoylglycerol <-> Phosphatidylglycerophosphate dihexadecanoyl + CMP  (cytosol_0)
   Genes: kb|g.261678.CDS.585 or kb|g.261678.CDS.580

35. 5-methyl-3-oxo-hexanoyl-ACP:NADP+ oxidoreductase (rxn05385_c0), EC 1.1.1.0
   5-methyl-3-oxo-hexanoyl-ACP + H+ + NADPH <-> NADP + 5-methyl-3-hydroxy-hexanoyl-ACP  (cytosol_0)
   Genes: kb|g.261678.CDS.433 or kb|g.261678.CDS.219

36. succinate dehyrdogenase (rxn10126_c0)
   Ubiquinone-8 + FADH2 -> FAD + Ubiquinol-8  (cytosol_0)
   Genes: kb|g.261678.CDS.46 and kb|g.261678.CDS.47

37. anteisopentadecanoyl-glycerol-3-phosphate O-acyltransferase (rxn10209_c0), EC 2.3.1.15
   Glycerol-3-phosphate + fa4coa -> CoA + 1-anteisopentadecanoyl-sn-glycerol 3-phosphate  (cytosol_0)
   Genes: unknown gene and kb|g.261678.CDS.248

38. glycerol-3-phosphate acyltransferase (C18:0) (rxn08551_c0), EC 2.3.1.15
   Octadecanoyl-ACP + Glycerol-3-phosphate -> 1-octadecanoyl-sn-glycerol 3-phosphate + ACP  (cytosol_0)
   Genes: unknown gene and kb|g.261678.CDS.248

39. 11-methyl-3-oxo-dodecanoyl-ACP:NADP+ oxidoreductase (rxn05397_c0), EC 1.1.1.0
   H+ + 11-methyl-3-oxo-dodecanoyl-ACP + NADPH <-> 11-methyl-3-hydroxy-dodecanoyl-ACP + NADP  (cytosol_0)
   Genes: kb|g.261678.CDS.433 or kb|g.261678.CDS.219

40. anteisopentadecanoyl-CDPdiacylglycerol:sn-glycerol-3-phosphate 3-phosphatidyltransferase (rxn10263_c0), EC 2.7.8.5
   Glycerol-3-phosphate + CDP-1,2-dianteisopentadecanoylglycerol <-> Dianteisopentadecanoylphosphatidylglycerophosphate + CMP  (cytosol_0)
   Genes: kb|g.261678.CDS.585 or kb|g.261678.CDS.580

41. Phosphatidylglycerol synthase (n-C18:1) (rxn09114_c0), EC 2.7.8.5
   CDP-1,2-dioctadec-11-enoylglycerol + Glycerol-3-phosphate <-> Phosphatidylglycerophosphate dioctadec-11-enoyl + CMP  (cytosol_0)
   Genes: kb|g.261678.CDS.585 or kb|g.261678.CDS.580

42. 2-Acetolactate methylmutase (rxn02187_c0), EC 5.4.99.3
   ALCTT <-> 2-Oxo-3-hydroxyisovalerate  (cytosol_0)
   Genes: kb|g.261678.CDS.169

43. 3-Hydroxyoctodecanoyl-ACP:NADP+ oxidoreductase (rxn05461_c0), EC 1.1.1.0
   H+ + 3-Oxooctodecanoyl-ACP + NADPH <-> NADP + 3-Hydroxyoctodecanoyl-ACP  (cytosol_0)
   Genes: kb|g.261678.CDS.433 or kb|g.261678.CDS.219

44. 8-methyl-3-oxo-decanoyl-ACP:NADP+ oxidoreductase (rxn05368_c0), EC 1.1.1.0
   H+ + 8-methyl-3-oxo-decanoyl-ACP + NADPH <-> NADP + 8-methyl-3-hydroxy-decanoyl-ACP  (cytosol_0)
   Genes: kb|g.261678.CDS.433 or kb|g.261678.CDS.219

45. isoheptadecanoyl-glycerol-3-phosphate O-acyltransferase (rxn10205_c0), EC 2.3.1.15
   Glycerol-3-phosphate + fa11coa -> 1-isoheptadecanoyl-sn-glycerol 3-phosphate + CoA  (cytosol_0)
   Genes: unknown gene and kb|g.261678.CDS.248

46. 8-methyl-3-oxo-nonanoyl-ACP:NADP+ oxidoreductase (rxn05418_c0), EC 1.1.1.0
   8-methyl-3-oxo-nonanoyl-ACP + H+ + NADPH <-> 8-methyl-3-hydroxy-nonanoyl-ACP + NADP  (cytosol_0)
   Genes: kb|g.261678.CDS.433 or kb|g.261678.CDS.219

47. 9-methyl-3-oxo-decanoyl-ACP:NADP+ oxidoreductase (rxn05393_c0), EC 1.1.1.0
   9-methyl-3-oxo-decanoyl-ACP + H+ + NADPH <-> NADP + 9-methyl-3-hydroxy-decanoyl-ACP  (cytosol_0)
   Genes: kb|g.261678.CDS.433 or kb|g.261678.CDS.219

48. Dihydrolipoamide:NAD+ oxidoreductase (rxn01241_c0), EC 1.8.1.4
   Dihydrolipoamide + NAD <-> Lipoamide + H+ + NADH  (cytosol_0)
   Genes: kb|g.261678.CDS.645

49. Phosphatidylglycerol synthase (n-C14:1) (rxn09110_c0), EC 2.7.8.5
   Glycerol-3-phosphate + CDP-1,2-ditetradec-7-enoylglycerol <-> Phosphatidylglycerophosphate ditetradec-7-enoyl + CMP  (cytosol_0)
   Genes: kb|g.261678.CDS.585 or kb|g.261678.CDS.580

50. hydrogen peroxide reductase (thioredoxin) (rxn09296_c0), EC 1.11.1.-
   trdrd + H2O2 -> trdox + 2 H2O  (cytosol_0)
   Genes: kb|g.261678.CDS.809

51. glycerol-3-phosphate acyltransferase (C18:1) (rxn08552_c0), EC 2.3.1.15
   Glycerol-3-phosphate + Octadecenoyl-ACP -> ACP + 1-octadec-11-enoyl-sn-glycerol 3-phosphate  (cytosol_0)
   Genes: unknown gene and kb|g.261678.CDS.248

52. RNA transcription (rxn13784_c0)
   -> RNA transcription  (cytosol_0)
   Genes: unknown gene and kb|g.261678.CDS.815 and kb|g.261678.CDS.798 and unknown gene and kb|g.261678.CDS.696 and unknown genes and kb|g.261678.CDS.488 and kb|g.261678.CDS.733 and unknown gene and kb|g.261678.CDS.246 and kb|g.261678.CDS.734 and unknown gene

53. Phosphatidylglycerol synthase (n-C18:0) (rxn09113_c0), EC 2.7.8.5
   CDP-1,2-dioctadecanoylglycerol + Glycerol-3-phosphate <-> Phosphatidylglycerophosphate dioctadecanoyl + CMP  (cytosol_0)
   Genes: kb|g.261678.CDS.585 or kb|g.261678.CDS.580

54. glycerol-3-phosphate acyltransferase (C14:0) (rxn08547_c0), EC 2.3.1.15
   Glycerol-3-phosphate + Myristoyl-ACP -> 1-tetradecanoyl-sn-glycerol 3-phosphate + ACP  (cytosol_0)
   Genes: unknown gene and kb|g.261678.CDS.248

55. L-Lactate dehydrogenase (ubiquinone) (rxn08792_c0), EC 1.1.2.3
   Ubiquinone-8 + L-Lactate -> Ubiquinol-8 + Pyruvate  (cytosol_0)
   Genes: kb|g.261678.CDS.766

56. 2-Acetolactate pyruvate-lyase (carboxylating) (rxn02185_c0), EC 2.2.1.6
   ALCTT + TPP <-> 2-Hydroxyethyl-ThPP + Pyruvate  (cytosol_0)
   Genes: kb|g.261678.CDS.171 and kb|g.261678.CDS.170

57. (S)-2-Aceto-2-hydroxybutanoate pyruvate-lyase (carboxylating) (rxn03194_c0), EC 2.2.1.6
   2-Hydroxyethyl-ThPP + 2-Oxobutyrate <-> 2-Aceto-2-hydroxybutanoate + TPP  (cytosol_0)
   Genes: kb|g.261678.CDS.171 and kb|g.261678.CDS.170

58. 12-methyl-3-oxo-tridecanoyl-ACP:NADP+ oxidoreductase (rxn05426_c0), EC 1.1.1.0
   12-methyl-3-oxo-tridecanoyl-ACP + H+ + NADPH <-> NADP + 12-methyl-3-hydroxy-tridecanoyl-ACP  (cytosol_0)
   Genes: kb|g.261678.CDS.433 or kb|g.261678.CDS.219

59. 6-methyl-3-oxo-octanoyl-ACP:NADP+ oxidoreductase (rxn05364_c0), EC 1.1.1.0
   H+ + 6-methyl-3-oxo-octanoyl-ACP + NADPH <-> 6-methyl-3-hydroxy-octanoyl-ACP + NADP  (cytosol_0)
   Genes: kb|g.261678.CDS.433 or kb|g.261678.CDS.219

60. 14-methyl-3-oxo-pentadecanoyl-ACP:NADP+ oxidoreductase (rxn05430_c0), EC 1.1.1.0
   H+ + 14-methyl-3-oxo-pentadecanoyl-ACP + NADPH <-> NADP + 14-methyl-3-hydroxy-pentadecanoyl-ACP  (cytosol_0)
   Genes: kb|g.261678.CDS.433 or kb|g.261678.CDS.219

61. isohexadecanoyl-CDPdiacylglycerol:sn-glycerol-3-phosphate 3-phosphatidyltransferase (rxn10264_c0), EC 2.7.8.5
   CDP-1,2-diisohexadecanoylglycerol + Glycerol-3-phosphate <-> Diisohexadecanoylphosphatidylglycerophosphate + CMP  (cytosol_0)
   Genes: kb|g.261678.CDS.585 or kb|g.261678.CDS.580

62. isopentadecanoyl-glycerol-3-phosphate O-acyltransferase (rxn10208_c0), EC 2.3.1.15
   Glycerol-3-phosphate + fa3coa -> 1-isopentadecanoyl-sn-glycerol 3-phosphate + CoA  (cytosol_0)
   Genes: unknown gene and kb|g.261678.CDS.248

63. Phosphatidylglycerol synthase (n-C12:0) (rxn09108_c0), EC 2.7.8.5
   Glycerol-3-phosphate + CDP-1,2-didodecanoylglycerol <-> Phosphatidylglycerophosphate didodecanoyl + CMP  (cytosol_0)
   Genes: kb|g.261678.CDS.585 or kb|g.261678.CDS.580

64. isotetradecanoyl-CDPdiacylglycerol:sn-glycerol-3-phosphate 3-phosphatidyltransferase (rxn10261_c0), EC 2.7.8.5
   Glycerol-3-phosphate + CDP-1,2-diisotetradecanoylglycerol <-> Diisotetradecanoylphosphatidylglycerophosphate + CMP  (cytosol_0)
   Genes: kb|g.261678.CDS.585 or kb|g.261678.CDS.580

65. 4-methyl-3-oxo-pentanoyl-ACP:NADP+ oxidoreductase (rxn05410_c0), EC 1.1.1.0
   H+ + 4-methyl-3-oxo-pentanoyl-ACP + NADPH <-> NADP + 4-methyl-3-hydroxy-pentanoyl-ACP  (cytosol_0)
   Genes: kb|g.261678.CDS.433 or kb|g.261678.CDS.219

66. isohexadecanoyl-glycerol-3-phosphate O-acyltransferase (rxn10210_c0), EC 2.3.1.15
   Glycerol-3-phosphate + fa6coa -> 1-isohexadecanoyl-sn-glycerol 3-phosphate + CoA  (cytosol_0)
   Genes: unknown gene and kb|g.261678.CDS.248

67. adenylate kinase (Inorganic triphosphate) (rxn10052_c0), EC 2.7.4.3
   H+ + AMP + Triphosphate <-> PPi + ADP  (cytosol_0)
   Genes: kb|g.261678.CDS.703

68. 1L-myo-Inositol-1-phosphate lyase (isomerizing) (rxn00609_c0), EC 5.5.1.4
   Inositol 1-phosphate <-> D-glucose-6-phosphate  (cytosol_0)
   Genes: kb|g.261678.CDS.817

69. 13-methyl-3-oxo-tetra-decanoyl-ACP:NADP+ oxidoreductase (rxn05401_c0), EC 1.1.1.0
   13-methyl-3-oxo-tetra-decanoyl-ACP + H+ + NADPH <-> NADP + 13-methyl-3-hydroxy-tetra-decanoyl-ACP  (cytosol_0)
   Genes: kb|g.261678.CDS.433 or kb|g.261678.CDS.219

70. glycerol-3-phosphate acyltransferase (C14:1) (rxn08548_c0), EC 2.3.1.15
   Tetradecenoyl-ACP + Glycerol-3-phosphate -> ACP + 1-tetradec-7-enoyl-sn-glycerol 3-phosphate  (cytosol_0)
   Genes: unknown gene and kb|g.261678.CDS.248

71. glycerol-3-phosphate acyltransferase (C12:0) (rxn08546_c0), EC 2.3.1.15
   Glycerol-3-phosphate + Dodecanoyl-ACP -> 1-dodecanoyl-sn-glycerol 3-phosphate + ACP  (cytosol_0)
   Genes: unknown gene and kb|g.261678.CDS.248

72. Phosphatidylglycerol synthase (n-C16:1) (rxn09112_c0), EC 2.7.8.5
   Glycerol-3-phosphate + CDP-1,2-dihexadec-9-enoylglycerol <-> Phosphatidylglycerophosphate dihexadec-9-enoyl + CMP  (cytosol_0)
   Genes: kb|g.261678.CDS.585 or kb|g.261678.CDS.580

73. palmitoyl-glycerol-3-phosphate O-acyltransferase (rxn10202_c0), EC 2.3.1.15
   Palmitoyl-CoA + Glycerol-3-phosphate -> 1-hexadecanoyl-sn-glycerol 3-phosphate + CoA  (cytosol_0)
   Genes: unknown gene and kb|g.261678.CDS.248

74. 3-Hydroxy-2-methylpropanoate:NAD+ oxidoreductase (rxn01480_c0), EC 1.1.1.35
   3-Hydroxyisobutyrate + NAD <-> H+ + 3-Oxo-2-methylpropanoate + NADH  (cytosol_0)
   Genes: kb|g.261678.CDS.896

75. 2-Methyl-3-oxopropanoate:NAD+ oxidoreductase (CoA-propanoylating) (rxn00671_c0), EC 1.2.1.27
   3-Oxo-2-methylpropanoate + NAD + CoA <-> Propionyl-CoA + CO2 + NADH  (cytosol_0)
   Genes: kb|g.261678.CDS.339

76. aldehyde dehydrogenase (aminoacetaldehyde, NAD) (rxn05735_c0)
   H2O + NAD + Aminoacetaldehyde -> 2 H+ + NADH + Glycine  (cytosol_0)
   Genes: kb|g.261678.CDS.849 or kb|g.261678.CDS.744 or kb|g.261678.CDS.740

77. aminopeptidase (rxn12638_c0)
   gly-pro-L + H2O -> H+ + L-Proline + Glycine  (cytosol_0)
   Genes: kb|g.261678.CDS.345 or kb|g.261678.CDS.702 or kb|g.261678.CDS.75

78. aminopeptidase (rxn12643_c0), EC 3.4.13.18
   H2O + Ala-Leu -> L-Leucine + L-Alanine  (cytosol_0)
   Genes: kb|g.261678.CDS.345 or kb|g.261678.CDS.702 or kb|g.261678.CDS.75

79. isotetradecanoyl-glycerol-3-phosphate O-acyltransferase (rxn10207_c0), EC 2.3.1.15
   Glycerol-3-phosphate + fa1coa -> 1-isotetradecanoyl-sn-glycerol 3-phosphate + CoA  (cytosol_0)
   Genes: unknown gene and kb|g.261678.CDS.248

80. 4-methyl-3-oxo-hexanoyl-ACP:NADP+ oxidoreductase (rxn05360_c0), EC 1.1.1.0
   4-methyl-3-oxo-hexanoyl-ACP + H+ + NADPH <-> NADP + 4-methyl-3-hydroxy-hexanoyl-ACP  (cytosol_0)
   Genes: kb|g.261678.CDS.433 or kb|g.261678.CDS.219

81. Phosphatidylglycerol synthase (n-C14:0) (rxn09109_c0), EC 2.7.8.5
   CDP-1,2-ditetradecanoylglycerol + Glycerol-3-phosphate <-> Phosphatidylglycerophosphate ditetradecanoyl + CMP  (cytosol_0)
   Genes: kb|g.261678.CDS.585 or kb|g.261678.CDS.580

82. Glycerone phosphate phosphohydrolase (alkaline optimum) (rxn00743_c0), EC 3.1.3.1
   H2O + Glycerone-phosphate -> H+ + Phosphate + Glycerone  (cytosol_0)
   Genes: kb|g.261678.CDS.554

83. fumarate reductase (rxn08528_c0), EC 1.3.99.1
   Fumarate + 2-Demethylmenaquinol 8 <-> Succinate + 2-Demethylmenaquinone 8  (cytosol_0)
   Genes: (kb|g.261678.CDS.46 and kb|g.261678.CDS.47) or kb|g.261678.CDS.47

84. fumarate reductase (rxn08527_c0), EC 1.3.99.1
   Fumarate + Menaquinol 8 <-> Succinate + Menaquinone 8  (cytosol_0)
   Genes: (kb|g.261678.CDS.46 and kb|g.261678.CDS.47) or kb|g.261678.CDS.47

85. L-Lactate dehydrogenase (menaquinone) (rxn08793_c0), EC 1.1.2.3
   L-Lactate + Menaquinone 8 -> Pyruvate + Menaquinol 8  (cytosol_0)
   Genes: kb|g.261678.CDS.766

86. 6-methyl-3-oxo-heptanoyl-ACP:NADP+ oxidoreductase (rxn05414_c0), EC 1.1.1.0
   6-methyl-3-oxo-heptanoyl-ACP + H+ + NADPH <-> NADP + 6-methyl-3-hydroxy-heptanoyl-ACP  (cytosol_0)
   Genes: kb|g.261678.CDS.433 or kb|g.261678.CDS.219

87. 15-methyl-3-oxo-hexa-decanoyl-ACP:NADP+ oxidoreductase (rxn05405_c0), EC 1.1.1.0
   15-methyl-3-oxo-hexa-decanoyl-ACP + H+ + NADPH <-> NADP + 15-methyl-3-hydroxy-hexa-decanoyl-ACP  (cytosol_0)
   Genes: kb|g.261678.CDS.433 or kb|g.261678.CDS.219

88. glycerol-3-phosphate acyltransferase (C16:1) (rxn08550_c0), EC 2.3.1.15
   Hexadecenoyl-ACP + Glycerol-3-phosphate -> ACP + 1-hexadec-9-enoyl-sn-glycerol 3-phosphate  (cytosol_0)
   Genes: unknown gene and kb|g.261678.CDS.248

89. 2-oxoglutarate synthase (rev) (rxn05939_c0), EC 1.2.7.3
   H+ + Succinyl-CoA + CO2 + Reducedferredoxin <-> Oxidizedferredoxin + 2-Oxoglutarate + CoA  (cytosol_0)
   Genes: kb|g.261678.CDS.932 or kb|g.261678.CDS.933

90. isopentadecanoyl-CDPdiacylglycerol:sn-glycerol-3-phosphate 3-phosphatidyltransferase (rxn10262_c0), EC 2.7.8.5
   Glycerol-3-phosphate + CDP-1,2-diisopentadecanoylglycerol <-> Diisopentadecanoylphosphatidylglycerophosphate + CMP  (cytosol_0)
   Genes: kb|g.261678.CDS.585 or kb|g.261678.CDS.580

91. anteisoheptadecanoyl-CDPdiacylglycerol:sn-glycerol-3-phosphate 3-phosphatidyltransferase (rxn10260_c0), EC 2.7.8.5
   CDP-1,2-dianteisoheptadecanoylglycerol + Glycerol-3-phosphate <-> Dianteisoheptadecanoylphosphatidylglycerophosphate + CMP  (cytosol_0)
   Genes: kb|g.261678.CDS.585 or kb|g.261678.CDS.580

92. 7-methyl-3-oxo-octanoyl-ACP:NADP+ oxidoreductase (rxn05389_c0), EC 1.1.1.0
   H+ + 7-methyl-3-oxo-octanoyl-ACP + NADPH <-> NADP + 7-methyl-3-hydroxy-octanoyl-ACP  (cytosol_0)
   Genes: kb|g.261678.CDS.433 or kb|g.261678.CDS.219

93. 14-methyl-3-oxo-hexa-decanoyl-ACP:NADP+ oxidoreductase (rxn05380_c0), EC 1.1.1.0
   H+ + 14-methyl-3-oxo-hexa-decanoyl-ACP + NADPH <-> 14-methyl-3-hydroxy-hexa-decanoyl-ACP + NADP  (cytosol_0)
   Genes: kb|g.261678.CDS.433 or kb|g.261678.CDS.219

94. Ferrocytochrome-c:oxygen oxidoreductase (rxn00058_c0), EC 1.9.3.1
   4 H+ + 4 Cytochrome c2+ + O2 <-> 2 H2O + 4 Cytochrome c3+  (cytosol_0)
   Genes: kb|g.261678.CDS.112 or kb|g.261678.CDS.113 or kb|g.261678.CDS.122

95. (S)-2-methylbutanoyl-CoA:oxygen 2,3-oxidoreductase (rxn02268_c0), EC 1.3.99.2
   2 2-Methylbutyryl-CoA + O2 -> 2 H2O + 2 Tiglyl-CoA  (cytosol_0)
   Genes: kb|g.261678.CDS.631 or kb|g.261678.CDS.435

96. rxn04132 (rxn04132_c0)
   H2O + 5-Hydroxyisourate -> CO2 + (R)-Allantoin  (cytosol_0)
   Genes: unknown gene

97. rxn04133 (rxn04133_c0)
   H2O + 5-Hydroxyisourate -> Allantoin + CO2  (cytosol_0)
   Genes: unknown gene

98. EX H (EX_cpd00067_e0)
   H+ <-> H_b  (extracellular_0)

99. Acetyl-CoA:carbon-dioxide ligase (ADP-forming) (rxn06673_c0), EC 6.4.1.2
   Carboxybiotin-carboxyl-carrier protein + Acetyl-CoA -> Holo-[carboxylase] + Malonyl-CoA  (cytosol_0)
   Genes: kb|g.261678.CDS.641 and kb|g.261678.CDS.641

100. biotin-carboxyl-carrier-protein:carbon-dioxide ligase (ADP-forming) (rxn06672_c0), EC 6.3.4.14
   ATP + Holo-[carboxylase] + H2CO3 <-> H+ + Phosphate + Carboxybiotin-carboxyl-carrier protein + ADP  (cytosol_0)
   Genes: kb|g.261678.CDS.643 and kb|g.261678.CDS.643 and unknown genes